One subsystem of m9-EX_glc_e7.44-osmotic_stress_60minContext_Model (extrevaro/e-merlin), a genome-scale metabolic model of Pseudomonas putida KT2440: 5 reactions and 7 genes.
The model file names no subsystems; reactions are grouped by the subsystem or pathway that their identifiers have in BiGG, VMH, KEGG or MetaCyc, so a group may be only a fragment of its pathway.

reaction | equation | compartment | EC | gene rule | PMID
Methylcrotonoyl-CoA carboxylase | 3-Methylbut-2-enoyl-CoA + ATP C10H12N5O13P3 + Bicarbonate -> 3-Methylglutaconyl-CoA + ADP C10H12N5O10P2 + H+ + Phosphate | cytosol | 6.4.1.4 | PP_4065 and PP_4067 | -
Methylglutaconyl-CoA hydratase | 3-Methylglutaconyl-CoA + H2O -> Hydroxymethylglutaryl CoA C27H39N7O20P3S | cytosol | 4.2.1.18 | PP_4066 | -
2-oxoisovalerate dehydrogenase (acylating; 4-methyl-2-oxopentaoate) | 4-Methyl-2-oxopentanoate + CoA + NAD+ <-> CO2 + Isovaleryl-CoA + NADH | cytosol | 1.2.1, 1.2.1.25 | PP_4401 and PP_4402 and PP_4403 and PP_4404 | -
2-oxoisovalerate dehydrogenase (acylating; 3-methyl-2-oxobutanoate) | 3-Methyl-2-oxobutanoate + CoA + NAD+ -> CO2 + Isobutyryl-CoA + NADH | cytosol | 1.2.1.25 | PP_4401 and PP_4402 and PP_4403 and PP_4404 | -
2-oxoisovalerate dehydrogenase (acylating; 3-methyl-2-oxopentanoate) | (S)-3-Methyl-2-oxopentanoate + CoA + NAD+ -> 2-Methylbutanoyl-CoA + CO2 + NADH | cytosol | 1.2.1, 1.2.1.25 | PP_4401 and PP_4402 and PP_4403 and PP_4404 | -

Genes: PP_4065, PP_4067, PP_4066, PP_4401, PP_4402, PP_4403, PP_4404

Subsystem: Valine, leucine and isoleucine degradation